1260223.3 (emmamglass/PATHGENN): Chloroalkane and chloroalkene degradation
Organism: Chlamydia trachomatis IU888
3 reactions and 1 gene.
The model file names no subsystems; reactions are grouped by the subsystem or pathway that their identifiers have in BiGG, VMH, KEGG or MetaCyc, so a group may be only a fragment of its pathway.
The model names genes by KEGG entries, such as dia:Dtpsy_1592. These are probably homologs, not this organism's own genes.

reaction | equation | compartment | EC | gene rule | PMID
rxn03669_c: cis-1,3-Dichloropropene chlorohydrolase | cis-1,3-Dichloropropene + H2O <=> cis-3-Chloro-2-propene-1-ol + H+ + Cl- | cytosol | 3.8.1.5 | dia:Dtpsy_1592 | -
rxn03596_c: 1,2-Dichloroethane halidohydrolase | Dutch liquid + H2O <=> 2-Chloroethanol + H+ + Cl- | cytosol | 3.8.1.5 | dia:Dtpsy_1592 | -
rxn03668_c: trans-1,3-Dichloropropene chlorohydrolase | trans-1,3-Dichloropropene + H2O <=> trans-3-Chloro-2-propene-1-ol + H+ + Cl- | cytosol | 3.8.1.5 | dia:Dtpsy_1592 | -